AGORA2 Blautia nov ERR1204065: Fructose and mannose metabolism
Organism: Blautia nov ERR1204065
6 reactions and 12 genes.

- D-Fructose 1-phosphate ⇌ Dihydroxyacetone phosphate + D-Glyceraldehyde in the cytosol. D-Fructose 1-Phosphate D-Glyceraldehyde-3-Phosphate-Lyase (EC 4.1.2.13), encoded by ERR1204065.contigs.RAST.CDS.115 or ERR1204065.contigs.RAST.CDS.2518.
- L-Rhamnulose 1-phosphate ⇌ Dihydroxyacetone phosphate + (S)-lactaldehyde in the cytosol. Rhamnulose-1-phosphate aldolase (EC 4.1.2.19), encoded by ERR1204065.contigs.RAST.CDS.2865.
- L-fucose ⇌ L-fuculose in the cytosol. L-fucose isomerase (EC 5.3.1.25), encoded by ERR1204065.contigs.RAST.CDS.1505.
- ATP + D-Fructose → ADP + D-Fructose 6-phosphate + H+ in the cytosol. Hexokinase (D-Fructose:ATP) (EC 2.7.1.1, 2.7.1.4), encoded by ERR1204065.contigs.RAST.CDS.525 or ERR1204065.contigs.RAST.CDS.2752.
- H2O + mannotriose (beta-1,4) ⇌ D-Galactose + Melibiose in the cytosol. Alpha-galactosidase (EC 3.2.1.22), encoded by ERR1204065.contigs.RAST.CDS.3452 or ERR1204065.contigs.RAST.CDS.2455 or ERR1204065.contigs.RAST.CDS.2104 or ERR1204065.contigs.RAST.CDS.1387 or ERR1204065.contigs.RAST.CDS.1384.
- ATP + L-Rhamnulose → ADP + H+ + L-Rhamnulose 1-phosphate in the cytosol. rhamnulokinase (EC 2.7.1.5), encoded by ERR1204065.contigs.RAST.CDS.2531.